AGORA2 Escherichia coli 93 0055: ROS detoxification
Organism: Escherichia coli 93 0055
3 reactions and 12 genes.

1. Superoxide Dismutase, EC 1.15.1.1
   2 H+ + 2 superoxide -> Hydrogen peroxide + O2  (cytosol)
   Genes: BE32_RS03145 or (BE32_RS14680 or WP_000007283.1) or (BE32_RS19755 or BE32_RS14725) or WP_001297064.1 or WP_001296937.1

2. hydrogen peroxide reductase (thioredoxin), EC 1.11.1.7
   Hydrogen peroxide + Reduced thioredoxin -> 2 H2O + Oxidized thioredoxin  (cytosol)
   Genes: BE32_RS03770

3. Hydrogen-Peroxide:Hydrogen-Peroxide Oxidoreductase Ec:1.11.1.6
   2 Hydrogen peroxide -> 2 H2O + O2  (cytosol)
   Genes: (BE32_RS19285 or WP_000488340.1 or BE32_RS14300 or BE32_RS02940) or (BE32_RS02940 or BE32_RS19285 or WP_000488340.1 or BE32_RS14300)

Genes: BE32_RS03145, BE32_RS14680, WP_000007283.1, BE32_RS19755, BE32_RS14725, WP_001297064.1, WP_001296937.1, BE32_RS03770, BE32_RS19285, WP_000488340.1, BE32_RS14300, BE32_RS02940